Carbohydrate Metabolism in an organism or community that the file does not name
Subsystem of SRR9205896.asm1 (Gibbons-Lab/2021_microbiome_course_data), a genome-scale metabolic model of an organism or community that the file does not name. It holds 8 reactions and 5 genes.
The model file names no subsystems; reactions are grouped by the subsystem or pathway that their identifiers have in BiGG, VMH, KEGG or MetaCyc, so a group may be only a fragment of its pathway.

1. Acetate CoA ligase AMP-forming (ACOAM)
   Acetate + ATP -> Acetyl adenylate + Diphosphate  (cytosol)
   Genes: k141_15_76

2. Acetyl adenylate CoA ligase AMP-forming (AACLAM)
   Acetyl adenylate + CoA <-> Acetyl-CoA + AMP  (cytosol)
   Genes: k141_15_76

3. Alpha-D-Glucose 1-epimerase (GLCE)
   D-Glucose <-> Beta-D-Glucose  (cytosol)

4. ATP D-glucose 6-phosphotransferase (GLCBPP)
   ATP + Beta-D-Glucose -> ADP + Beta D glucose 6 phosphate + H+  (cytosol)
   Genes: k141_119_56

5. Gluconokinase (GNK_1)
   ATP + D-Gluconate -> 6-Phospho-D-gluconate + ADP + H+  (cytosol)
   Genes: k141_129_36

6. Aldose 1-epimerase (GalMr), EC 5.1.3.3
   Alpha D-glucose <-> D-Glucose  (cytosol)
   Genes: k141_103_27

7. Hexokinase (D-glucose:ATP) (HEX1_1)
   ATP + D-Glucose -> ADP + D-Glucose 6-phosphate + H+  (cytosol)
   Genes: k141_119_56

8. Ribokinase reversible (RBK2)
   ATP + D-Ribose -> ADP + Alpha-D-Ribose 5-phosphate + H+  (cytosol)
   Genes: k141_131_44